KBase model GCF_000019345.1: Histidine metabolism
Organism: Ureaplasma parvum serovar 3 str. ATCC 27815
4 reactions.
The model file names no subsystems; reactions are grouped by the subsystem or pathway that their identifiers have in BiGG, VMH, KEGG or MetaCyc, so a group may be only a fragment of its pathway.

1. N-carbamyl-L-glutamate amidohydrolase, EC 3.5.1.87
   CO2 + NH3 + L-Glutamate -> H2O + 2 H+ + N-Carbamyl-L-glutamate  (cytosol)

2. rxn03329
   H+ + N-Carbamyl-L-glutamate -> H2O + Hydantoin-propionate  (cytosol)

3. 4,5-Dihydro-4-oxo-5-imidazolepropanoate hydro-lyase, EC 4.2.1.49
   H+ + 4-Imidazolone-5-propanoate -> H2O + Urocanate  (cytosol)

4. L-histidine ammonia-lyase (urocanate-forming), EC 4.3.1.3
   NH3 + Urocanate -> L-Histidine  (cytosol)